Bifidobacterium longum infantis ATCC 15697 (SysBioengLab/iLR578): Cell wall biosynthesis
Organism: Bifidobacterium longum subsp. infantis
33 reactions and 15 genes.

- Acetyl-CoA + D-Glucosamine 1-phosphate => N-Acetyl-D-glucosamine 1-phosphate + CoA + H+ in the cytosol. glucosamine-1-phosphate N-acetyltransferase (EC 2.3.1.157), encoded by Blon_1727.
- ATP + Ammonium + Undecaprenyl-diphospho-N-acetylmuramoyl-(N-acetylglucosamine)-L-alanyl-D-glutamyl-L-lysyl-D-alanyl-D-alanine => ADP + H+ + phosphate + Undecaprenyl-diphospho-N-acetylmuramoyl-(N-acetylglucosamine)-L-alanyl-D-glutaminyl-L-lysyl-D-alanyl-D-alanine in the cytosol. glutamine synthetase (uaaAgld) (EC 6.3.1.2), encoded by Blon_1893 or Blon_0830.
- D-Glucosamine 1-phosphate <=> D-Glucosamine 6-phosphate in the cytosol. phosphoglucosamine mutase (EC 5.4.2.10), encoded by Blon_2031. KEGG R02060.
- Anteisopentadecanoyllipoteichoic acid (n=24), linked, unsubstituted + 24 UDP-N-acetyl-alpha-D-glucosamine(2-) <=> Anteisopentadecanoyllipoteichoic acid (n=24), linked, N-acetyl-D-glucosamine + 24 H+ + 24 UDP in the cytosol. anteisopentadecanoyl-lipoteichoic acid synthesis (n=24), linked, N-acetylglucosamine substituted (EC 2.7.8.-), encoded by Blon_0583.
- Anteisoheptadecanoyllipoteichoic acid (n=24), linked, unsubstituted + 24 UDP-N-acetyl-alpha-D-glucosamine(2-) <=> Anteisoheptadecanoyllipoteichoic acid (n=24), linked, N-acetyl-D-glucosamine + 24 H+ + 24 UDP in the cytosol. anteisoheptadecanoyl-lipoteichoic acid synthesis (n=24), linked, N-acetylglucosamine substituted (EC 2.7.8.-), encoded by Blon_0583.
- Isotetradecanoyllipoteichoic acid (n=24), linked, unsubstituted + 24 UDP-N-acetyl-alpha-D-glucosamine(2-) <=> 24 H+ + Isotetradecanoyllipoteichoic acid (n=24), linked, N-acetyl-D-glucosamine + 24 UDP in the cytosol. isotetradecanoyl-lipoteichoic acid synthesis (n=24), linked, N-acetylglucosamine substituted (EC 2.7.8.-), encoded by Blon_0583.
- Isopentadecanoyllipoteichoic acid (n=24), linked, unsubstituted + 24 UDP-N-acetyl-alpha-D-glucosamine(2-) <=> 24 H+ + Isopentadecanoyllipoteichoic acid (n=24), linked, N-acetyl-D-glucosamine + 24 UDP in the cytosol. isopentadecanoyl-lipoteichoic acid synthesis (n=24), linked, N-acetylglucosamine substituted (EC 2.7.8.-), encoded by Blon_0583.
- Isohexadecanoyllipoteichoic acid (n=24), linked, unsubstituted + 24 UDP-N-acetyl-alpha-D-glucosamine(2-) <=> 24 H+ + Isohexadecanoyllipoteichoic acid (n=24), linked, N-acetyl-D-glucosamine + 24 UDP in the cytosol. isohexadecanoyl-lipoteichoic acid synthesis (n=24), linked, N-acetylglucosamine substituted (EC 2.7.8.-), encoded by Blon_0583.
- Isoheptadecanoyllipoteichoic acid (n=24), linked, unsubstituted + 24 UDP-N-acetyl-alpha-D-glucosamine(2-) <=> 24 H+ + Isoheptadecanoyllipoteichoic acid (n=24), linked, N-acetyl-D-glucosamine + 24 UDP in the cytosol. isoheptadecanoyl-lipoteichoic acid synthesis (n=24), linked, N-acetylglucosamine substituted (EC 2.7.8.-), encoded by Blon_0583.
- Peptidoglycan polymer (n-1 subunits) + Prenol-45n teichoic acid-alanine substituted <=> glycerol teichoic acid (n=45), linked, D-ala substituted + Undecaprenyl phosphate in the cytosol. Teichoic acid D-alanine substituted export, encoded by Blon_2386.
- UDP-N-acetyl-alpha-D-glucosamine(2-) + Undecaprenyl phosphate => UMP + Undecaprenyl diphospho N-acetyl-glucosamine in the cytosol. UDP-N-acetylglucosamine:undecaprenylphosphate N-acetylglucosamine -1-phosphate transferase (EC 2.7.8.33), encoded by Blon_0583.
- UDP-N-acetylmuramoyl-L-alanyl-gamma-D-glutamyl-L-lysyl-D-alanyl-D-alanine + Undecaprenyl phosphate => Undecaprenyl-diphospho-N-acetylmuramoyl-L-alanyl-gamma-D-glutamyl-L-lysyl-D-alanyl-D-alanine + UMP in the cytosol. phospho-N-acetylmuramoyl-pentapeptide-transferase (gamma-glutamate) (EC 2.7.8.13), encoded by Blon_0853.
- Undecaprenyl-diphospho-N-acetylmuramoyl-L-alanyl-gamma-D-glutamyl-L-lysyl-D-alanyl-D-alanine + UDP-N-acetyl-alpha-D-glucosamine(2-) => H+ + Undecaprenyl-diphospho-N-acetylmuramoyl-(N-acetylglucosamine)-L-alanyl-gamma-D-glutamyl-L-lysyl-D-alanyl-D-alanine + UDP in the cytosol. UDP-N-acetylglucosamine-N-acetylmuramyl-(pentapeptide)pyrophosphoryl-undecaprenol N-acetylglucosamine transferase (EC 2.4.1.227), encoded by Blon_0856. KEGG R05662, R06173.
- ATP + Ammonium + Undecaprenyl-diphospho-N-acetylmuramoyl-(N-acetylglucosamine)-L-alanyl-gamma-D-glutamyl-L-lysyl-D-alanyl-D-alanine => ADP + H+ + phosphate + Undecaprenyl-diphospho-N-acetylmuramoyl-(N-acetylglucosamine)-L-alanyl-D-isoglutaminyl-L-lysyl-D-alanyl-D-alanine in the cytosol. glutamine synthetase (uaaGgla) (EC 6.3.1.2), encoded by Blon_1893 or Blon_0830. KEGG R05030.
- Undecaprenyl phosphate + UDP-N-acetylmuramoyl-L-alanyl-D-glutamyl-meso-2,6-diaminopimeloyl-D-alanyl-D-alanine => Undecaprenyl-diphospho-N-acetylmuramoyl-L-alanyl-D-glutamyl-meso-2,6-diaminopimeloyl-D-alanyl-D-alanine + UMP in the cytosol. phospho-N-acetylmuramoyl-pentapeptide-transferase (meso-2,6-diaminopimelate) (EC 2.7.8.13), encoded by Blon_0853.
- UDP-N-acetyl-alpha-D-glucosamine(2-) + Undecaprenyl-diphospho-N-acetylmuramoyl-L-alanyl-D-glutamyl-meso-2,6-diaminopimeloyl-D-alanyl-D-alanine => H+ + Undecaprenyl-diphospho-N-acetylmuramoyl-(N-acetylglucosamine)-L-ala-D-glu-meso-2,6-diaminopimeloyl-D-ala-D-ala + UDP in the cytosol. UDP-N-acetylglucosamine-N-acetylmuramyl-(pentapeptide)pyrophosphoryl-undecaprenol N-acetylglucosamine transferase (EC 2.4.1.227), encoded by Blon_0856. KEGG R05032, R06174.
- ATP + Ammonium + Undecaprenyl-diphospho-N-acetylmuramoyl-(N-acetylglucosamine)-L-ala-D-glu-meso-2,6-diaminopimeloyl-D-ala-D-ala => ADP + H+ + phosphate + Undecaprenyl-diphospho-N-acetylmuramoyl-(N-acetylglucosamine)-L-alanyl-D-glutaminyl-meso-2,6-diaminopimeloyl-D-alanyl-D-alanine in the cytosol. glutamine synthetase (uaagmda) (EC 6.3.1.2), encoded by Blon_1893 or Blon_0830.
- Peptidoglycan polymer (n-1 subunits) + H+ + Undecaprenyl-diphospho-N-acetylmuramoyl-(N-acetylglucosamine)-L-ala-D-glu-meso-2,6-diaminopimeloyl-D-ala-D-ala => Peptidoglycan polymer (n subunits) + CO2 + Undecaprenyl diphosphate in the cytosol. Peptidoglycan subunit synthesis, encoded by Blon_0171.
- H2O + Undecaprenyl diphosphate => H+ + phosphate + Undecaprenyl phosphate in the cytosol. undecaprenyl-diphosphatase (EC 3.6.1.27), encoded by Blon_1151.
- Peptidoglycan polymer (n-1 subunits) + Prenol-45n teichoic acid-glucose substituted <=> glycerol teichoic acid (n=45), linked, glucose substituted + Undecaprenyl phosphate in the cytosol. Teichoic acid glucose substituted export, encoded by Blon_2386.
- Peptidoglycan polymer (n-1 subunits) + Prenol-45n teichoic acid <=> glycerol teichoic acid (n=45), linked, unsubstituted + Undecaprenyl phosphate in the cytosol. Teichoic acid unsubstituted export, encoded by Blon_2386.
- H+ + NADPH + UDP-N-acetyl-3-O-(1-carboxyvinyl)-D-glucosamine => NADP+ + UDP-N-acetylmuramate in the cytosol. UDP-N-acetylenolpyruvoylglucosamine reductase (EC 1.1.1.158), encoded by Blon_2254. KEGG R03192.
- L-alanine + ATP + UDP-N-acetylmuramate => ADP + H+ + phosphate + UDP-N-acetylmuramoyl-L-alanine in the cytosol. UDP-N-acetylmuramoyl-L-alanine synthetase (EC 6.3.2.8), encoded by Blon_0857. KEGG R03193.
- ATP + D-Glutamate + UDP-N-acetylmuramoyl-L-alanine => ADP + H+ + phosphate + UDP-N-acetylmuramoyl-L-alanyl-D-glutamate in the cytosol. UDP-N-acetylmuramoyl-L-alanyl-D-glutamate synthetase (EC 6.3.2.9), encoded by Blon_0854. KEGG R02783.
- meso-2,6-Diaminoheptanedioate + ATP + UDP-N-acetylmuramoyl-L-alanyl-D-glutamate => ADP + H+ + phosphate + UDP-N-acetylmuramoyl-L-alanyl-D-gamma-glutamyl-meso-2,6-diaminopimelate in the cytosol. UDP-N-acetylmuramoyl-L-alanyl-D-glutamyl-meso-2,6-diaminopimelate synthetase (EC 6.3.2.13), encoded by Blon_0851.
- D-Alanyl-D-alanine + ATP + UDP-N-acetylmuramoyl-L-alanyl-D-gamma-glutamyl-meso-2,6-diaminopimelate => ADP + H+ + phosphate + UDP-N-acetylmuramoyl-L-alanyl-D-glutamyl-meso-2,6-diaminopimeloyl-D-alanyl-D-alanine in the cytosol. UDP-N-acetylmuramoyl-L-alanyl-D-glutamyl-meso-2,6-diaminopimeloyl-D-alanyl-D-alanine synthetase (EC 6.3.2.15), encoded by Blon_0852.
- 24 CTP [cytosol] + 24 Glyceraldehyde 3-phosphate [cytosol] + H2O [cytosol] + 2 UDPglucose [cytosol] + 1,2-ditetradecanoyl-sn-glycerol 3-phosphate => 24 CMP [cytosol] + 25 H+ [cytosol] + Myristoyllipoteichoic acid (n=24), linked, unsubstituted [cytosol] + phosphate [cytosol] + 24 Diphosphate [cytosol] + 2 UDP [cytosol]. myrstca1, no gene assigned.
- Myristoyllipoteichoic acid (n=24), linked, unsubstituted + 24 UDP-N-acetyl-alpha-D-glucosamine(2-) <=> 24 H+ + Myristoyllipoteichoic acid (n=24), linked, N-acetyl-D-glucosamine + 24 UDP in the cytosol. myristoyl-lipoteichoic acid synthesis (n=24), linked, N-acetylglucosamine substituted (EC 2.7.8.-), encoded by Blon_0583.
- 0.001122 Myristoyllipoteichoic acid (n=24), linked, unsubstituted + 0.0004655 Myristoyllipoteichoic acid (n=24), linked, N-acetyl-D-glucosamine + 0.004866 Palmitoyllipoteichoic acid (n=24), linked, unsubstituted + 0.002032 Palmitoyllipoteichoic acid (n=24), linked, N-acetyl-D-glucosamine + 0.001761 Stearoyllipoteichoic acid (n=24), linked, unsubstituted + 0.0007401 Stearoyllipoteichoic acid (n=24), linked, N-acetyl-D-glucosamine => Lipoteichoic Acid in the cytosol. LTA, no gene assigned.
- 24 CTP [cytosol] + 24 Glyceraldehyde 3-phosphate [cytosol] + H2O [cytosol] + 2 UDPglucose [cytosol] + 1,2-dihexadecanoyl-sn-glycerol 3-phosphate => 24 CMP [cytosol] + 25 H+ [cytosol] + Palmitoyllipoteichoic acid (n=24), linked, unsubstituted [cytosol] + phosphate [cytosol] + 24 Diphosphate [cytosol] + 2 UDP [cytosol]. palmtca1, no gene assigned.
- Palmitoyllipoteichoic acid (n=24), linked, unsubstituted + 24 UDP-N-acetyl-alpha-D-glucosamine(2-) <=> 24 H+ + Palmitoyllipoteichoic acid (n=24), linked, N-acetyl-D-glucosamine + 24 UDP in the cytosol. palmitoyl-lipoteichoic acid synthesis (n=24), linked, N-acetylglucosamine substituted (EC 2.7.8.-), encoded by Blon_0583.
- 24 CTP [cytosol] + 24 Glyceraldehyde 3-phosphate [cytosol] + H2O [cytosol] + 2 UDPglucose [cytosol] + 1,2-dioctadecanoyl-sn-glycerol 3-phosphate => 24 CMP [cytosol] + 25 H+ [cytosol] + phosphate [cytosol] + 24 Diphosphate [cytosol] + Stearoyllipoteichoic acid (n=24), linked, unsubstituted [cytosol] + 2 UDP [cytosol]. sttca1, no gene assigned.
- Stearoyllipoteichoic acid (n=24), linked, unsubstituted + 24 UDP-N-acetyl-alpha-D-glucosamine(2-) <=> 24 H+ + Stearoyllipoteichoic acid (n=24), linked, N-acetyl-D-glucosamine + 24 UDP in the cytosol. stearoyl-lipoteichoic acid synthesis (n=24), linked, N-acetylglucosamine substituted (EC 2.7.8.-), encoded by Blon_0583.